MetaCyc:salicylate biosynthesis II in an organism or community that the file does not name
Subsystem of Model Exported from COBRA Toolbox (emilpaulitz/PCM), a genome-scale metabolic model of an organism or community that the file does not name. It holds 4 reactions and 2 genes.

1. chorismate hydroxymutase, EC 5.4.4.2
   2 H+, proton + Chorismate + 2.85024 prot_Q9M9V6 -> Isochorismate  (chloroplast)
   Genes: At1g18870

2. chorismate hydroxymutase (reversible), EC 5.4.4.2
   Isochorismate + 9.62747 prot_Q9M9V6 -> 2 H+, proton + Chorismate  (chloroplast)
   Genes: At1g18870

3. chorismate hydroxymutase, EC 5.4.4.2
   2 H+, proton + Chorismate + 2.85887 prot_Q9S7H8 -> Isochorismate  (chloroplast)
   Genes: At1g74710

4. chorismate hydroxymutase (reversible), EC 5.4.4.2
   Isochorismate + 9.65664 prot_Q9S7H8 -> 2 H+, proton + Chorismate  (chloroplast)
   Genes: At1g74710

Genes: At1g18870, At1g74710